D-Glutamine and D-glutamate metabolism in Clostridium sp. SS2/1
Subsystem of 411484.0 (lanl/friendlyNets), a genome-scale metabolic model of Clostridium sp. SS2/1. It holds 3 reactions and 3 genes.
The model file names no subsystems; reactions are grouped by the subsystem or pathway that their identifiers have in BiGG, VMH, KEGG or MetaCyc, so a group may be only a fragment of its pathway.

- UDP-MurNAc + ATP + L-Alanine => UDP-N-acetylmuramoyl-L-alanine + ADP + Phosphate + H+ in the cytosol. UDP-N-acetylmuramate:L-alanine ligase (ADP-forming) (EC 6.3.2.8), encoded by WP_268062756.1.
- D-Glutamate + ATP + UDP-N-acetylmuramoyl-L-alanine => ADP + Phosphate + H+ + UDP-N-acetylmuramoyl-L-alanyl-D-glutamate in the cytosol. UDP-N-acetylmuramoyl-L-alanine:D-glutamate ligase(ADP-forming) (EC 6.3.2.9), encoded by WP_268062788.1.
- L-Glutamate <=> D-Glutamate in the cytosol. glutamate racemase (EC 5.1.1.3), encoded by WP_268061605.1.